PEP-dependent transporter in an organism or community that the file does not name
Subsystem of bin_101 (hariszaf/microbetag), a genome-scale metabolic model of an organism or community that the file does not name. It holds 3 reactions.
The model file names no subsystems; reactions are grouped by the subsystem or pathway that their identifiers have in BiGG, VMH, KEGG or MetaCyc, so a group may be only a fragment of its pathway.

- L-fuculose [extracellular space] + Phosphoenolpyruvate [cytosol] → L-Fuculose 1-phosphate [cytosol] + Pyruvate [cytosol]. FUCpts, no gene assigned.
- Phosphoenolpyruvate [cytosol] + Tagatose [extracellular space] → Pyruvate [cytosol] + D-Tagatose 6-phosphate [cytosol]. TGTpts, no gene assigned.
- H2O [cytosol] + Phosphoenolpyruvate [cytosol] + UDP-N-acetyl-3-O-(1-carboxyvinyl)-D-glucosamine [extracellular space] → 3 H+ [cytosol] + Phosphate [cytosol] + Pyruvate [cytosol] + UDP-N-acetyl-3-O-(1-carboxyvinyl)-D-glucosamine [cytosol]. UACCpts, no gene assigned.